Phosphatidylethanolamine Biosynthesis PE(22:6(4Z,8Z,10Z,13Z,16Z,19Z)-OH(7)/22:0) (SMP0127606, PW129225)

Organism: Homo sapiens
Category: Metabolite Pathway / Metabolic

Reactions among these elements:
1. Ethanolamine + Adenosine triphosphate => O-Phosphoethanolamine + Adenosine diphosphate + Hydrogen Ion; catalyst: Choline/ethanolamine kinase (CHKA)
2. Cytidine triphosphate + O-Phosphoethanolamine => Pyrophosphate + CDP-ethanolamine; catalyst: Ethanolamine-phosphate cytidylyltransferase (PCYT2)

Proteins:
Choline/ethanolamine kinase (CHKB, Q9Y259); Ethanolamine-phosphate cytidylyltransferase (PCYT2, Q99447); PhosphatidylSerine SYnthase; Choline/EthanolaminePhosphoTransferase

Genes in the diagram:
CHKA, PTDSS1, PISD, CEPT1

Metabolites:
Adenosine diphosphate; Adenosine triphosphate; Carbon dioxide; CDP-ethanolamine; Choline; Cytidine monophosphate; Cytidine triphosphate; Ethanolamine; Hydrogen Ion; L-Serine; O-Phosphoethanolamine; Phosphatidylcholine; Pyrophosphate

Summary:
Phosphatidylethanolamines (PE) are a class of phospholipids that incorporate a phosphoric acid headgroup into a diacylglycerol backbone. They are the second most abundant phospholipid in eukaryotic cell membranes, and contrary to phosphatidylcholine, it is concentrated with phosphatidylserine in the cell membrane's inner leaflet. In Homo sapiens, there exist two phosphatidylethanolamine biosynthesis pathways. In the visualization, all enzymes that are dark green in colour are membrane-localized. The first pathway synthesizes phosphatidylethanolamine from ethanolamine via the Kennedy pathway. First, the cytosol-localized enzyme choline/ethanolamine kinase catalyzes the conversion of choline into phosphocholine. Second, choline-phosphate cytidylyltransferase, localized to the endoplasmic reticulum membrane, catalyzes the conversion of phosphocholine to CDP-choline. Last, choline/ethanolaminephosphotransferase catalyzes phosphatidylcholine biosynthesis from CDP-choline. It requires either magnesium or manganese ions as cofactors. Phosphatidylethanolamine is also synthesized from phosphatidylserine at the mitochondrial inner membrane by phosphatidylserine decarboxylase. Phosphatidylserine, itself, is synthesized using a base-exchange reaction with phosphatidylcholine. This reaction is catalyzed by phosphatidylserine synthase which is located in the endoplasmic reticulum membrane.

References:
PMID 22791820, PMID 10893425, PMID 19915674, PMID 1618328, PMID 16554811, PMID 15489334, PMID 9083101, PMID 14702039